# Cardiolipin Biosynthesis CL(8:0/16:0/i-18:0/25:0) (SMP0314300)

Organism: Mus musculus
Category: Metabolite Pathway / Metabolic

## Summary
Cardiolipin (CL) is an important component of the inner mitochondrial membrane where it constitutes about 20% of the total lipid composition. It is essential for the optimal function of numerous enzymes that are involved in mitochondrial energy metabolism (Wikipedia). Cardiolipin biosynthesis occurs mainly in the mitochondria, but there also exists an alternative synthesis route for CDP-diacylglycerol that takes place in the endoplasmic reticulum. This second route may supplement this pathway. All membrane-localized enzymes are coloured dark green in the image. First, dihydroxyacetone phosphate (or glycerone phosphate) from glycolysis is used by the cytosolic enzyme glycerol-3-phosphate dehydrogenase [NAD(+)] to synthesize sn-glycerol 3-phosphate. Second, the mitochondrial outer membrane enzyme glycerol-3-phosphate acyltransferase esterifies an acyl-group to the sn-1 position of sn-glycerol 3-phosphate to form 1-acyl-sn-glycerol 3-phosphate (lysophosphatidic acid or LPA). Third, the enzyme 1-acyl-sn-glycerol-3-phosphate acyltransferase converts LPA into phosphatidic acid (PA or 1,2-diacyl-sn-glycerol 3-phosphate) by esterifying an acyl-group to the sn-2 position of the glycerol backbone. PA is then transferred to the inner mitochondrial membrane to continue cardiolipin synthesis. Fourth, magnesium-dependent phosphatidate cytidylyltransferase catalyzes the conversion of PA into CDP-diacylglycerol. Fifth, CDP-diacylglycerol--glycerol-3-phosphate 3-phosphatidyltransferase synthesizes phosphatidylglycerophosphate (PGP). Sixth, phosphatidylglycerophosphatase and protein-tyrosine phosphatase dephosphorylates PGP to form phosphatidylglycerol (PG). Last, cardiolipin synthase catalyzes the synthesis of cardiolipin by transferring a phosphatidyl group from a second CDP-diacylglycerol to PG. It requires a divalent metal cation cofactor.

## References
PMID 3027100, PMID 3755721, PMID 3015943, PMID 1721057, PMID 16682971, PMID 16141072